Sulfur cycle - Candidatus Ruthia magnifica (Calyptogena magnifica)
KEGG pathway rma01320
Organism: Candidatus Ruthia magnifica (Calyptogena magnifica) (Prokaryotes > Bacteria > other Gammaproteobacteria > Ruthturnera)
The steps and any description are KEGG's general ones. This genome's genes are matched to them by orthology.
Class: Pathway map

Sulfur is one of the six most common chemical elements CHNOPS that constitute living organisms. This map shows a biogeochemical cycle of sulfur compounds and how different microorganisms are responsible for chemical transformations under different environments including atmospheric, hydrospheric and lithospheric environments. Details of chemical reactions and responsible enzymes are shown in map00920 for Sulfur metabolism. Here chemical transformations are represented by KEGG modules, including sulfur reduction from elemental sulfur to hydrogen sulfide by sulfur-reducing bacteria and archaea, sulfide oxidation from hydrogen sulfide to elemental sulfur by sulfur-oxidizing phototrophs, sulfur oxidataion from thiosulfate to sulfate by sulfur-oxidizing chemotrophs, dissimilatory sulfate reduction by sulfate-reducing bacteria and archaea, and assimilatory sulfate reduction by both prokaryotes and eukaryotes excluding animals.

Dissimilatory sulfate reduction, sulfate => H2S (module M00596, complete in this genome)
1) Sulfate => Adenylyl sulfate. ATP + Sulfate <=> Diphosphate + Adenylyl sulfate (R00529, EC 2.7.7.4). Catalysed by sulfate adenylyltransferase: Rmag_0085.
2) Adenylyl sulfate => Sulfite. AMP + Sulfite + FAD <=> Adenylyl sulfate + FADH2 (R08553, EC 1.8.99.2). Catalysed by adenylylsulfate reductase, subunit A: Rmag_0088; adenylylsulfate reductase, subunit B: Rmag_0087.
3) Sulfite => Protein-trisulfide. Protein-trisulfide + NAD+ + 3 H2O <=> Protein dithiol + Sulfite + NADH + H+ (R00861, EC 1.8.1.22). Catalysed by dissimilatory sulfite reductase alpha subunit: Rmag_0870; dissimilatory sulfite reductase beta subunit: Rmag_0869; dissimilatory sulfite reductase flavoprotein subunit: Rmag_0862.
4) Protein-trisulfide => Hydrogen sulfide. Hydrogen sulfide + Protein dithiol + 2 p-Benzoquinone <=> Protein-trisulfide + 2 Hydroquinone (R13227, EC 1.8.5.10). Catalysed by [DsrC]-trisulfide reductase subunit M: Rmag_0864; [DsrC]-trisulfide reductase subunit K: Rmag_0863; [DsrC]-trisulfide reductase subunit J: Rmag_0861; [DsrC]-trisulfide reductase subunit O: Rmag_0860; [DsrC]-trisulfide reductase subunit P: Rmag_0859.

Further reactions
- Thiosulfate => Sulfate. Thiosulfate + 5 H2O + 8 Ferricytochrome c <=> 2 Sulfate + 8 Ferrocytochrome c + 10 H+ (R10151). Catalysed by L-cysteine S-thiosulfotransferase: Rmag_0805; L-cysteine S-thiosulfotransferase: Rmag_0808; S-sulfosulfanyl-L-cysteine sulfohydrolase: Rmag_0156; sulfur-oxidizing protein SoxY: Rmag_0807; sulfur-oxidizing protein SoxZ: Rmag_0806.

Modules complete in this genome
- Sulfur oxidation, SOX system, thiosulfate => sulfate (M00595)
- Dissimilatory sulfate reduction, sulfate => H2S (M00596)
